palmitoleate biosynthesis I (from (5Z)-dodec-5-enoate) in an organism or community that the file does not name
Subsystem of filtered-Reactions.tbl (DriesClose/Validation-PaRMMoSaHN), a genome-scale metabolic model of an organism or community that the file does not name. It holds 45 reactions and 6 genes.

1. Dodecanoyl-[acyl-carrier protein]:malonyl-CoA C-acyltransferase(decarboxylating, oxoacyl- and enoyl-reducing) (rxn05324_c0), EC 1.3.1.9
   H+ + NADH + (2E)-Dodecenoyl-[acp] → NAD + Dodecanoyl-ACP  (cytosol)
   Genes: MAHDIM_03195 or MAHDIM_04390

2. dodecanoyl-[acyl-carrier-protein]:malonyl-[acyl-carrier-protein] C-acyltransferase (decarboxylating) (rxn05345_c0), EC 2.3.1.180
   H+ + Dodecanoyl-ACP + Malonyl-acyl-carrierprotein- → CO2 + 3-oxotetradecanoyl-acp + ACP  (cytosol)
   Genes: MAHDIM_04390 or MAHDIM_04605 or MAHDIM_04625

3. (3R)-3-Hydroxybutanoyl-[acyl-carrier-protein] hydro-lyase (rxn05329_c0), EC 4.2.1.59, 4.2.1.58, 4.2.1.60, 4.2.1.61
   (R)-3-Hydroxybutanoyl-[acyl-carrier protein] → H2O + But-2-enoyl-[acyl-carrier protein]  (cytosol)
   Genes: MAHDIM_03190 or MAHDIM_04635

4. Butyryl-[acyl-carrier protein]:malonyl-CoA C-acyltransferase(decarboxylating, oxoacyl- and enoyl-reducing) (rxn05322_c0), EC 1.3.1.9
   H+ + NADH + But-2-enoyl-[acyl-carrier protein] → NAD + Butyryl-ACP  (cytosol)
   Genes: MAHDIM_03195 or MAHDIM_04390

5. butyryl-[acyl-carrier protein]:malonyl-[acyl-carrier-protein] C-acyltransferase (decarboxylating) (rxn05346_c0), EC 2.3.1.180
   H+ + Butyryl-ACP + Malonyl-acyl-carrierprotein- → CO2 + 3-Oxohexanoyl-[acp] + ACP  (cytosol)
   Genes: MAHDIM_04390 or MAHDIM_04605 or MAHDIM_04625

6. 3-hydroxyacyl-[acyl-carrier-protein] dehydratase (n-C4:0) (rxn07981_c0), EC 4.2.1.59, 4.2.1.58, 4.2.1.60, 4.2.1.61
   (R)-3-Hydroxyacyl-[acyl-carrier protein] ⇌ H2O + But-2-enoyl-[acyl-carrier protein]  (cytosol)
   Genes: MAHDIM_03190 or MAHDIM_04635

7. (3R)-3-Hydroxybutanoyl-[acyl-carrier-protein] hydro-lyase (rxn05330_c0), EC 4.2.1.59, 4.2.1.58, 4.2.1.60, 4.2.1.61
   D-3-Hydroxyhexanoyl-[acp] ⇌ H2O + (2E)-Hexenoyl-[acp]  (cytosol)
   Genes: MAHDIM_03190 or MAHDIM_04390 or MAHDIM_04635

8. Hexanoyl-[acyl-carrier protein]:malonyl-CoA C-acyltransferase(decarboxylating, oxoacyl- and enoyl-reducing) (rxn05326_c0), EC 1.3.1.9
   H+ + NADH + (2E)-Hexenoyl-[acp] → NAD + Hexanoyl-ACP  (cytosol)
   Genes: MAHDIM_03195 or MAHDIM_04390

9. hexanoyl-[acyl-carrier protein]:malonyl-[acyl-carrier-protein] C-acyltransferase (decarboxylating) (rxn05350_c0), EC 2.3.1.180
   H+ + Hexanoyl-ACP + Malonyl-acyl-carrierprotein- → CO2 + 3-oxooctanoyl-acp + ACP  (cytosol)
   Genes: MAHDIM_04390 or MAHDIM_04605 or MAHDIM_04625

10. (3R)-3-Hydroxypalmitoyl-[acyl-carrier-protein] hydro-lyase (rxn05332_c0), EC 4.2.1.59, 4.2.1.58, 4.2.1.60, 4.2.1.61
   R-3-hydroxypalmitoyl-acyl-carrierprotein- ⇌ H2O + (2E)-Hexadecenoyl-[acp]  (cytosol)
   Genes: MAHDIM_03190 or MAHDIM_04390 or MAHDIM_04635

11. Hexadecanoyl-[acyl-carrier protein]:malonyl-CoA C-acyltransferase(decarboxylating, oxoacyl- and enoyl-reducing) (rxn05328_c0), EC 1.3.1.9
   H+ + NADH + (2E)-Hexadecenoyl-[acp] → NAD + hexadecanoyl-acp  (cytosol)
   Genes: MAHDIM_03195 or MAHDIM_04390

12. trans hexadecenoyl-[acp] reductase (rxn08392_c0), EC 1.3.1.9
   H+ + NADH + (2E)-Hexadecenoyl-[acp] → NAD + Palmitoyl-ACP  (cytosol)
   Genes: MAHDIM_03195

13. 3-oxoacyl-[acyl-carrier-protein] synthase (n-C18:0) (rxn08001_c0), EC 2.3.1.179, 2.3.1.41
   H+ + Malonyl-acyl-carrierprotein- + Palmitoyl-ACP → CO2 + ACP + 3-Oxooctadecanoyl-[acyl-carrier protein]  (cytosol)
   Genes: MAHDIM_04625

14. (3R)-3-Hydroxybutanoyl-[acyl-carrier-protein] hydro-lyase (rxn05333_c0), EC 4.2.1.59, 4.2.1.58, 4.2.1.60, 4.2.1.61
   (R)-3-Hydroxydecanoyl-[acyl-carrier protein] ⇌ H2O + (2E)-Decenoyl-[acp]  (cytosol)
   Genes: MAHDIM_03190 or MAHDIM_04390 or MAHDIM_04635

15. Decanoyl-[acyl-carrier protein]:malonyl-CoA C-acyltransferase(decarboxylating, oxoacyl- and enoyl-reducing) (rxn05327_c0), EC 1.3.1.9
   H+ + NADH + (2E)-Decenoyl-[acp] → NAD + Decanoyl-ACP  (cytosol)
   Genes: MAHDIM_03195 or MAHDIM_04390

16. Decanoyl-[acyl-carrier protein]:malonyl-[acyl-carrier-protein] C-acyltransferase (decarboxylating) (rxn05348_c0), EC 2.3.1.180
   H+ + Decanoyl-ACP + Malonyl-acyl-carrierprotein- → CO2 + 3-oxododecanoyl-acp + ACP  (cytosol)
   Genes: MAHDIM_04390 or MAHDIM_04605 or MAHDIM_04625

17. (3R)-3-Hydroxybutanoyl-[acyl-carrier-protein] hydro-lyase (rxn05334_c0), EC 4.2.1.59, 4.2.1.58, 4.2.1.60, 4.2.1.61
   (R)-3-Hydroxyoctanoyl-[acyl-carrier protein] → H2O + (2E)-Octenoyl-[acp]  (cytosol)
   Genes: MAHDIM_03190 or MAHDIM_04390 or MAHDIM_04635

18. Octanoyl-[acyl-carrier protein]:malonyl-CoA C-acyltransferase(decarboxylating, oxoacyl- and enoyl-reducing) (rxn05325_c0), EC 1.3.1.9
   H+ + NADH + (2E)-Octenoyl-[acp] → NAD + Octanoyl-ACP  (cytosol)
   Genes: MAHDIM_03195 or MAHDIM_04390

19. Octanoyl-[acyl-carrier protein]:malonyl-[acyl-carrier-protein] C-acyltransferase (decarboxylating) (rxn05343_c0), EC 2.3.1.180
   H+ + Octanoyl-ACP + Malonyl-acyl-carrierprotein- → CO2 + 3-oxodecanoyl-acp + ACP  (cytosol)
   Genes: MAHDIM_04390 or MAHDIM_04605 or MAHDIM_04625

20. (3R)-3-Hydroxypalmitoyl-[acyl-carrier-protein] hydro-lyase (rxn05335_c0), EC 4.2.1.59, 4.2.1.58, 4.2.1.60, 4.2.1.61
   HMA ⇌ H2O + (2E)-Tetradecenoyl-[acp]  (cytosol)
   Genes: MAHDIM_03190 or MAHDIM_04390 or MAHDIM_04635

21. Tetradecanoyl-[acyl-carrier protein]:malonyl-CoA C-acyltransferase(decarboxylating, oxoacyl- and enoyl-reducing) (rxn05323_c0), EC 1.3.1.9
   H+ + NADH + (2E)-Tetradecenoyl-[acp] → NAD + Myristoyl-ACP  (cytosol)
   Genes: MAHDIM_03195 or MAHDIM_04390

22. Tetradecanoyl-[acyl-carrier protein]:malonyl-[acyl-carrier-protein] C-acyltransferase (decarboxylating) (rxn05344_c0), EC 2.3.1.180
   H+ + Myristoyl-ACP + Malonyl-acyl-carrierprotein- → CO2 + 3-oxohexadecanoyl-acp + ACP  (cytosol)
   Genes: MAHDIM_04390 or MAHDIM_04605 or MAHDIM_04625

23. acyl-[acyl-carrier-protein]:NAD+ oxidoreductase (rxn05994_c0), EC 1.3.1.9
   H+ + NADH + trans-2,3-Dehydroacyl-[acyl-carrier protein] → NAD + Acyl-[acyl-carrier protein]  (cytosol)
   Genes: MAHDIM_03195

24. (3R)-3-Hydroxypalmitoyl-[acyl-carrier protein] hydro-lyase (rxn06698_c0), EC 4.2.1.59, 4.2.1.58, 4.2.1.60, 4.2.1.61
   R-3-hydroxypalmitoyl-acyl-carrierprotein- ⇌ H2O + 2-Hexadecenoyl-[acyl-carrier protein]  (cytosol)
   Genes: MAHDIM_03190 or MAHDIM_04635

25. rxn07579 (rxn07579_c0), EC 1.3.1.9
   H+ + NADH + (2E)-Octadecenoyl-[acp] → NAD + Stearoyl-[acyl-carrier protein]  (cytosol)
   Genes: MAHDIM_03195

26. 3-hydroxyacyl-[acyl-carrier-protein] dehydratase (n-C12:1) (rxn07976_c0), EC 4.2.1.59, 4.2.1.58, 4.2.1.60, 4.2.1.61
   (R)-3-hydroxy-cis-dodec-5-enoyl-[acyl-carrier protein] → H2O + trans-3-cis-5-dodecenoyl-[acyl-carrier protein]  (cytosol)
   Genes: MAHDIM_03190 or MAHDIM_04635

27. enoyl-[acyl-carrier-protein] reductase (NADH) (n-C12:1) (rxn08386_c0), EC 1.3.1.9
   H+ + NADH + trans-3-cis-5-dodecenoyl-[acyl-carrier protein] ⇌ NAD + cis-dodec-5-enoyl-[acyl-carrier protein]  (cytosol)
   Genes: MAHDIM_03195

28. 3-oxoacyl-[acyl-carrier-protein] synthase (n-C14:1) (rxn07998_c0), EC 2.3.1.179, 2.3.1.41
   H+ + Malonyl-acyl-carrierprotein- + cis-dodec-5-enoyl-[acyl-carrier protein] → CO2 + ACP + 3-oxo-cis-myristol-7-eoyl-[acyl-carrier protein]  (cytosol)
   Genes: MAHDIM_04625

29. 3-hydroxyacyl-[acyl-carrier-protein] dehydratase (n-C14:1) (rxn07977_c0), EC 4.2.1.59, 4.2.1.58, 4.2.1.60, 4.2.1.61
   (R)-3-hydroxy-cis-myristol-7-eoyl-[acyl-carrier protein] → H2O + trans-3-cis-7-myristoleoyl-[acyl-carrier protein]  (cytosol)
   Genes: MAHDIM_03190 or MAHDIM_04635

30. enoyl-[acyl-carrier-protein] reductase (NADH) (n-C14:1) (rxn08390_c0), EC 1.3.1.9
   H+ + NADH + trans-3-cis-7-myristoleoyl-[acyl-carrier protein] ⇌ NAD + Tetradecenoyl-ACP  (cytosol)
   Genes: MAHDIM_03195

31. 3-oxoacyl-[acyl-carrier-protein] synthase (n-C16:1) (rxn08000_c0), EC 2.3.1.179, 2.3.1.41
   H+ + Malonyl-acyl-carrierprotein- + Tetradecenoyl-ACP → CO2 + ACP + 3-oxo-cis-palm-9-eoyl-[acyl-carrier protein]  (cytosol)
   Genes: MAHDIM_04625

32. 3-hydroxyacyl-[acyl-carrier-protein] dehydratase (n-C16:1) (rxn07978_c0), EC 4.2.1.59, 4.2.1.58, 4.2.1.60, 4.2.1.61
   (R)-3-hydroxy-cis-palm-9-eoyl-[acyl-carrier protein] → H2O + trans-3-cis-9-palmitoleoyl-[acyl-carrier protein]  (cytosol)
   Genes: MAHDIM_03190 or MAHDIM_04635

33. enoyl-[acyl-carrier-protein] reductase (NADH) (n-C16:1) (rxn08394_c0), EC 1.3.1.9
   H+ + NADH + trans-3-cis-9-palmitoleoyl-[acyl-carrier protein] ⇌ NAD + Hexadecenoyl-ACP  (cytosol)
   Genes: MAHDIM_03195

34. 3-oxoacyl-[acyl-carrier-protein] synthase (n-C18:1) (rxn08002_c0), EC 2.3.1.179, 2.3.1.41
   H+ + Malonyl-acyl-carrierprotein- + Hexadecenoyl-ACP → CO2 + ACP + 3-oxo-cis-vacc-11-enoyl-[acyl-carrier protein]  (cytosol)
   Genes: MAHDIM_04625

35. 3-hydroxyacyl-[acyl-carrier-protein] dehydratase (n-C18:0) (rxn07979_c0), EC 4.2.1.59, 4.2.1.58, 4.2.1.60, 4.2.1.61
   R-3-Hydroxyoctadecanoyl-acyl-carrierprotein- → H2O + trans-octadec-2-enoyl-[acyl-carrier protein]  (cytosol)
   Genes: MAHDIM_03190 or MAHDIM_04635

36. 3-hydroxyacyl-[acyl-carrier-protein] dehydratase (n-C18:1) (rxn07980_c0), EC 4.2.1.59, 4.2.1.58, 4.2.1.60, 4.2.1.61
   (R)-3-hydroxy-cis-vacc-11-enoyl-[acyl-carrier protein] → H2O + trans-3-cis-11-vacceoyl-[acyl-carrier protein]  (cytosol)
   Genes: MAHDIM_03190 or MAHDIM_04635

37. enoyl-[acyl-carrier-protein] reductase (NADH) (n-C18:1) (rxn08398_c0), EC 1.3.1.9
   H+ + NADH + trans-3-cis-11-vacceoyl-[acyl-carrier protein] ⇌ NAD + Octadecenoyl-ACP  (cytosol)
   Genes: MAHDIM_03195

38. 3-oxoacyl-[acyl-carrier-protein] synthase (n-C12:1) (rxn07997_c0), EC 2.3.1.179, 2.3.1.41
   H+ + Malonyl-acyl-carrierprotein- + cis-dec-3-enoyl-[acyl-carrier protein] → CO2 + ACP + 3-oxo-cis-dodec-5-enoyl-[acyl-carrier protein]  (cytosol)
   Genes: MAHDIM_04625

39. b-ketoacyl synthetase (Iso-C14:0) (rxn13667_c0), EC 2.3.1.179, 2.3.1.41
   12 H+ + 8 NADPH + 4 Malonyl-acyl-carrierprotein- + Iso-C6:0 ACP → 4 H2O + 4 CO2 + 8 NADP + 4 ACP + Iso-C14:0 ACP  (cytosol)
   Genes: MAHDIM_04625

40. b-ketoacyl synthetase (Iso-C15:0) (rxn13668_c0), EC 2.3.1.179, 2.3.1.41
   12 H+ + 8 NADPH + 4 Malonyl-acyl-carrierprotein- + Iso-C7:0 ACP → 4 H2O + 4 CO2 + 8 NADP + 4 ACP + iso-C15:0 ACP  (cytosol)
   Genes: MAHDIM_04625

41. b-ketoacyl synthetase (C15:0) (rxn13669_c0), EC 2.3.1.179, 2.3.1.41
   15 H+ + 10 NADPH + 5 Malonyl-acyl-carrierprotein- + Fatty Acid (n-C5:0 ACP) → 5 H2O + 5 CO2 + 10 NADP + 5 ACP + pentadecanoyl-ACP (n-C15:0ACP)  (cytosol)
   Genes: MAHDIM_04625

42. b-ketoacyl synthetase (Iso-C16:0) (rxn13671_c0), EC 2.3.1.179, 2.3.1.41
   15 H+ + 10 NADPH + 5 Malonyl-acyl-carrierprotein- + Iso-C6:0 ACP → 5 H2O + 5 CO2 + 10 NADP + 5 ACP + Iso-C16:0 ACP  (cytosol)
   Genes: MAHDIM_04625

43. b-ketoacyl synthetase (C17:0) (rxn13673_c0), EC 2.3.1.179, 2.3.1.41
   18 H+ + 12 NADPH + 6 Malonyl-acyl-carrierprotein- + Fatty Acid (n-C5:0 ACP) → 6 H2O + 6 CO2 + 12 NADP + 6 ACP + heptadecanoyl-ACP (n-C17:0ACP)  (cytosol)
   Genes: MAHDIM_04625

44. MALONYL-ACPDECARBOX-RXN (rxn27984_c0), EC 2.3.1.179, 2.3.1.41
   H+ + Malonyl-acyl-carrierprotein- → CO2 + Acetyl-ACP  (cytosol)
   Genes: MAHDIM_04625

45. Acyl-[acyl-carrier-protein]:malonyl-[acyl-carrier-protein] C-acyltransferase (decarboxylating) (rxn05347_c0), EC 2.3.1.180
   H+ + Malonyl-acyl-carrierprotein- + Acetyl-ACP → CO2 + Acetoacetyl-ACP + ACP  (cytosol)
   Genes: MAHDIM_04390 or MAHDIM_04605 or MAHDIM_04625